Novobiocin biosynthesis in Chlorobaculum parvum (strain NCIB 8327)
Subsystem of Path2Models BMID000000141912, a genome-scale metabolic model of Chlorobaculum parvum (strain NCIB 8327). It holds 2 reactions and 4 genes.
The model assigns no subsystems; reactions are grouped by the KEGG pathway of their KEGG reaction, so a group may be only a fragment of its pathway. Arrows are two-way because the pipeline did not curate directions.

1. L-tyrosine:2-oxoglutarate aminotransferase, EC 2.6.1.1, 2.6.1.5, 2.6.1.57, 2.6.1.9
   2-oxoglutarate + L-tyrosine zwitterion ⇌ 3-(4-hydroxyphenyl)pyruvate + L-glutamate  (intracellular)
   Genes: Cpar_1246 or Cpar_1261

2. Prephenate:NAD+ oxidoreductase(decarboxylating), EC 1.3.1.12, 1.3.1.43, 1.3.1.52
   prephenate + NAD(+) ⇌ NADH(2-) + CO(2) + 3-(4-hydroxyphenyl)pyruvate  (intracellular)
   Genes: Cpar_1992 or MetaCyc_GH95_2045_MONOMER